BPE_RA6 (Devlin-Moyer/macaw): Butanoate metabolism
Organism: an organism or community that the file does not name
11 reactions and 34 genes.

1. (R)-Malate:NAD+ oxidoreductase (decarboxylating), EC 1.1.1.83
   NAD+ + (R)-Malate <-> NADH + CO2 + Pyruvate + H+  (system)
   Genes: BP2291

2. Maleate cis-trans-isomerase, EC 5.2.1.1
   Maleic acid <-> Fumarate  (system)
   Genes: BP0579 or BP1955 or BP3498

3. butanoyl-CoA:phosphate butanoyltransferase, EC 2.3.1.19
   Orthophosphate + Butanoyl-CoA <-> CoA + Butanoylphosphate  (system)
   Genes: BP1004

4. butanoyl-CoA:acetate CoA-transferase, EC 2.8.3.8
   Acetate + Butanoyl-CoA <-> Acetyl-CoA + Butanoic acid  (system)
   Genes: BP2400

5. (R)-Acetoin:NAD+ oxidoreductase, EC 1.1.1.303
   NADH + H+ + Diacetyl -> NAD+ + (R)-Acetoin  (system)
   Genes: BP2554 or BP2854 or BP0772 or BP1128 or BP2841 or BP1785 or BP1672 or BP0859 or BP0229 or BP1923 or BP1668 or BP1163 or BP0464 or BP2454 or BP0466 or BP1645 or BP2770 or BP1581 or BP0813 or BP1686 or BP3542 or BP1103

6. (R,R)-Butane-2,3-diol:NAD+ oxidoreductase, EC 1.1.1.4
   NAD+ + (R,R)-Butane-2,3-diol <-> NADH + H+ + (R)-Acetoin  (system)
   Genes: BP2554 or BP2854 or BP0772 or BP1128 or BP2841 or BP1785 or BP1672 or BP0859 or BP0229 or BP1923 or BP1668 or BP1163 or BP0464 or BP2454 or BP0466 or BP1645 or BP2770 or BP1581 or BP0813 or BP1686 or BP3542 or BP1103

7. meso-2,3-butanediol:NAD+ oxidoreductase [(R)-acetoin forming], EC 1.1.1.-
   NAD+ + meso-2,3-Butanediol <-> NADH + H+ + (R)-Acetoin  (system)
   Genes: BP2554 or BP2854 or BP0772 or BP1128 or BP2841 or BP1785 or BP1672 or BP0859 or BP0229 or BP1923 or BP1668 or BP1163 or BP0464 or BP1222 or BP2454 or BP0466 or BP1645 or BP0219 or BP1132 or BP2770 or BP2726 or BP1581 or BP0813 or BP1686 or BP3542 or BP1103

8. (S,S)-Butane-2,3-diol:NAD+ oxidoreductase, EC 1.1.1.76
   NAD+ + (S,S)-Butane-2,3-diol <-> NADH + H+ + (S)-Acetoin  (system)
   Genes: BP2554 or BP2854 or BP0772 or BP1128 or BP2841 or BP1785 or BP1672 or BP0859 or BP0229 or BP1923 or BP1668 or BP1163 or BP0464 or BP1222 or BP2454 or BP0466 or BP1645 or BP0219 or BP1132 or BP2770 or BP2726 or BP1581 or BP0813 or BP1686 or BP3542 or BP1103

9. rxn06858, EC 3.1.1.75
   H2O + Poly-beta-hydroxybutyrate <-> (R)-3-((R)-3-Hydroxybutanoyloxy)butanoate + Poly[(R)-3-hydroxybutanoate]x  (system)
   Genes: BP3580

10. (S)-acetoin:NAD+ oxidoreductase, EC 1.1.1.304
   NADH + H+ + Diacetyl -> NAD+ + (S)-Acetoin  (system)
   Genes: BP2554 or BP2854 or BP0772 or BP1128 or BP2841 or BP1785 or BP1672 or BP0859 or BP0229 or BP1923 or BP1668 or BP1163 or BP0464 or BP1222 or BP2454 or BP0466 or BP1645 or BP0219 or BP1132 or BP2770 or BP2726 or BP1581 or BP0813 or BP1686 or BP3542 or BP1103

11. succinate-semialdehyde:NADP+ oxidoreductase (CoA-acylating), EC 1.2.1.76
   NADPH + H+ + Succinyl-CoA <-> NADP+ + CoA + Succinate semialdehyde  (system)
   Genes: BP0919